iNcer (maureencarey/paradigm): Aromatic Compound degradation
Organism: an organism or community that the file does not name
3 reactions.
The model file names no subsystems; reactions are grouped by the subsystem or pathway that their identifiers have in BiGG, VMH, KEGG or MetaCyc, so a group may be only a fragment of its pathway.

1. Benzoate CoA ligase (BCOALIG), EC 6.2.1.25
   ATP + Benzoate + CoA + 4 H+ → AMP + Benzoyl-CoA + Diphosphate  (cytoplasm)

2. 4-hydroxybenzoate--coenzyme A ligase (BCOALIG2), EC 6.2.1.27
   4-Hydroxybenzoate + ATP + CoA → 4 hydroxybenoyl CoA + AMP + Diphosphate  (cytoplasm)

3. Oxopimelylcoa:glutarylcoa acyltransferase (OGCOAAT), EC 2.3.1.16
   3-Oxopimeloyl-CoA + CoA → Acetyl-CoA + Glutaryl-CoA mitochondria + 5 H+  (cytoplasm)